bin_45 (hariszaf/microbetag): genome-scale metabolic model of an organism or community that the file does not name
File bin_45.xml in the GitHub repository hariszaf/microbetag.

The model has 477 reactions, 480 metabolites and 165 genes. Metabolites by compartment: cytosol 410, extracellular space 70.
The model file names no subsystems; reactions are grouped by the subsystem or pathway that their identifiers have in BiGG, VMH, KEGG or MetaCyc, so a group may be only a fragment of its pathway.

Subsystems (reactions, genes):
- Reactions with no subsystem: 91, 98
- Transport: 74, 7
- Exchange and demand reactions: 73, 0
- Purine metabolism: 18, 6
- Lipopolysaccharide biosynthesis: 18, 0
- Pyrimidine metabolism: 16, 6
- Terpenoid backbone biosynthesis: 14, 1
- Porphyrin and chlorophyll metabolism: 14, 2
- Glycolysis / Gluconeogenesis: 9, 7
- Ubiquinone and other terpenoid-quinone biosynthesis: 9, 0
- Pentose phosphate pathway: 8, 7
- Alanine, aspartate and glutamate metabolism: 7, 2
- Phenylalanine, tyrosine and tryptophan biosynthesis: 7, 0
- Nicotinate and nicotinamide metabolism: 6, 0
- Peptidoglycan biosynthesis: 5, 3
- Glycine, serine and threonine metabolism: 5, 1
- One carbon pool by folate: 5, 3
- Amino sugar and nucleotide sugar metabolism: 5, 2
- Streptomycin biosynthesis: 5, 1
- Pantothenate and CoA biosynthesis: 4, 1
- Carbon fixation in photosynthetic organisms: 4, 4
- Cysteine and methionine metabolism: 4, 2
- Carotenoid biosynthesis: 3, 1
- Fructose and mannose metabolism: 3, 2
- Lysine biosynthesis: 3, 2
- D-Glutamine and D-glutamate metabolism: 3, 3
- Starch and sucrose metabolism: 3, 2
- superpathway of chorismate metabolism: 3, 0
- Synthesis and degradation of ketone bodies: 3, 0
- ubiquinol-8 biosynthesis (eukaryotic): 3, 0
- glycine biosynthesis II: 3, 0
- mevalonate pathway III (archaea): 3, 0
- Methane metabolism: 2, 1
- Glycerophospholipid metabolism: 2, 0
- Lipid A-core biosynthesis (E. coli K-12): 2, 0
- Citrate cycle (TCA cycle): 2, 0
- Riboflavin metabolism: 2, 0
- Biotin metabolism: 2, 0
- Thiamine metabolism: 2, 0
- biotin biosynthesis I: 2, 0
- L-methionine biosynthesis I: 2, 0
- (aminomethyl)phosphonate degradation: 1, 1
- Taurine and hypotaurine metabolism: 1, 1
- superoxide radicals degradation: 1, 1
- Aminoacyl-tRNA biosynthesis: 1, 1
- rubber biosynthesis: 1, 1
- Glutathione metabolism: 1, 1
- heterolactic fermentation: 1, 1
- ATP biosynthesis: 1, 11
- Glyoxylate and dicarboxylate metabolism: 1, 1
- aerobic respiration I (cytochrome c): 1, 1
- phenylmercury acetate degradation: 1, 1
- superpathway of histidine, purine, and pyrimidine biosynthesis: 1, 1
- pentose phosphate pathway (oxidative branch) I: 1, 1
- Nitrogen metabolism: 1, 0
- Arginine and proline metabolism: 1, 0
- Lysine degradation: 1, 0
- Valine, leucine and isoleucine biosynthesis: 1, 0
- Tryptophan metabolism: 1, 0
- L-lysine degradation VII: 1, 0
- superpathway of (Kdo)2-lipid A biosynthesis: 1, 0
- Fatty Acid Degradation: 1, 0
- Pentose and glucuronate interconversions: 1, 0
- Valine, leucine and isoleucine degradation: 1, 0
- pyridoxal 5'-phosphate biosynthesis II: 1, 0
- Sulfur metabolism: 1, 0
- L-cysteine degradation II: 1, 0
- superpathway of phospholipid biosynthesis I (bacteria): 1, 0
- superpathway of phospholipid biosynthesis II (plants): 1, 0

Biomass reaction biomass: 0.00280616 Calomide + 0.00280616 Fe2+ + 0.00280616 Riboflavin + 0.00280616 Siroheme + 0.00280616 FMN + 0.00280616 Spermidine + 0.0311453 phosphatidylethanolamine dioctadecanoyl + 0.0311453 Phosphatidylglycerol dioctadecanoyl + 0.00280616 Sulfate + 0.00280616 Mn2+ + 0.00280616 Zn2+ + 0.00280616 Pyridoxal phosphate + 0.00280616 BIOT + 0.246697 L-Arginine + 0.00280616 Co2+ + 0.0250106 core oligosaccharide lipid A + 0.241799 L-Isoleucine + 0.00280616 5-Methyltetrahydrofolate + 0.00280616 Ca2+ + 0.00280616 Putrescine + 0.0311453 Stearoylcardiolipin (B. subtilis) + 0.00280616 Cl- + 0.352233 L-Valine + 0.0472019 L-Tryptophan + 0.00280616 TPP + 0.00280616 FAD + 0.285438 L-Lysine + 0.00280616 Tetrahydrofolate + 0.00280616 Ubiquinone-8 + 0.00280616 Heme + 0.0250106 Peptidoglycan polymer (n subunits) + 0.00280616 Menaquinone 8 + 0.00280616 NAD + 40.1102 ATP + 0.219088 L-Glutamate + 0.0908319 UTP + 0.00280616 CoA + 0.427934 L-Alanine + DNA replication + 0.211073 L-Threonine + 0.00280616 10-Formyltetrahydrofolate + 0.00280616 ACP + 0.00280616 S-Adenosyl-L-methionine + 0.0157642 TTP + Protein biosynthesis + 0.135407 GTP + 0.375389 L-Leucine + 0.00280616 GSH + 0.00280616 Cu2+ + 0.200831 L-Aspartate + 0.184355 L-Proline + 0.0841036 CTP + 0.00280616 2-Demethylmenaquinone 8 + 0.219088 L-Glutamine + 0.00280616 NADP + 0.50987 Glycine + 0.154519 L-Phenylalanine + RNA transcription + 0.0162769 dCTP + 0.200831 L-Asparagine + 0.127801 L-Methionine + 0.00280616 UDP-N-acetylglucosamine + 0.0157642 dATP + 0.0250106 Bactoprenyl diphosphate + 0.120677 L-Tyrosine + 0.0162769 dGTP + 0.00280616 fe3 + 0.0761465 L-Cysteine + 0.0792636 L-Histidine + 35.5403 H2O + 0.179456 L-Serine + 0.00280616 K+ + 0.00280616 Mg => 0.00280616 apo-ACP + Biomass + 0.00280616 Dimethylbenzimidazole + 0.00280616 Cobinamide + 40 ADP + 40 H+ + 0.4846 PPi + 39.9972 Phosphate + 0.0250106 Peptidoglycan polymer (n-1 subunits)